One subsystem of SRR22360833_bin.13 (ParkinsonLab/Chicken_microbiome), a genome-scale metabolic model of an organism or community that the file does not name: 13 reactions and 1 gene.

1. Adenosine aminohydrolase, EC 3.5.4.4
   H2O + H+ + Adenosine => NH3 + Inosine  (cytosol)

2. inosine:phosphate alpha-D-ribosyltransferase, EC 2.4.2.1
   Phosphate + Inosine <=> Ribose 1-phosphate + HYXN  (cytosol)
   Genes: k141_193792_6334_5552

3. Deoxyinosine:orthophosphate ribosyltransferase, EC 2.4.2.1
   Phosphate + Deoxyinosine <=> HYXN + deoxyribose-1-phosphate  (cytosol)
   Genes: k141_193792_6334_5552

4. Deoxyguanosine:orthophosphate ribosyltransferase, EC 2.4.2.1
   Phosphate + Deoxyguanosine <=> Guanine + deoxyribose-1-phosphate  (cytosol)
   Genes: k141_193792_6334_5552

5. guanosine:phosphate alpha-D-ribosyltransferase, EC 2.4.2.1
   Phosphate + Guanosine <=> Ribose 1-phosphate + Guanine  (cytosol)
   Genes: k141_193792_6334_5552

6. Adenosine:phosphate alpha-D-ribosyltransferase, EC 2.4.2.1
   Phosphate + Adenosine <=> Adenine + Ribose 1-phosphate  (cytosol)
   Genes: k141_193792_6334_5552

7. Deoxyadenosine:orthophosphate ribosyltransferase, EC 2.4.2.1
   Phosphate + Deoxyadenosine <=> Adenine + deoxyribose-1-phosphate  (cytosol)
   Genes: k141_193792_6334_5552

8. deoxyuridine:orthophosphate 2-deoxy-D-ribosyltransferase, EC 2.4.2.1
   Phosphate + Deoxyuridine <=> Uracil + deoxyribose-1-phosphate  (cytosol)
   Genes: k141_193792_6334_5552

9. purine-nucleoside:phosphate ribosyltransferase, EC 2.4.2.1
   Phosphate + Nebularine <=> Ribose 1-phosphate + Purine  (cytosol)
   Genes: k141_193792_6334_5552

10. N-Ribosylnicotinamide:orthophosphate ribosyltransferase, EC 2.4.2.1
   Phosphate + N-Ribosylnicotinamide => H+ + Ribose 1-phosphate + Nicotinamide  (cytosol)
   Genes: k141_193792_6334_5552

11. Nicotinate D-ribonucleoside:orthophosphate ribosyltransferase, EC 2.4.2.1
   Phosphate + Nicotinate D-ribonucleoside => H+ + Ribose 1-phosphate + Niacin  (cytosol)
   Genes: k141_193792_6334_5552

12. Xanthosine:orthophosphate ribosyltransferase, EC 2.4.2.1
   Phosphate + Xanthosine => Ribose 1-phosphate + XAN  (cytosol)
   Genes: k141_193792_6334_5552

13. Deoxyadenosine aminohydrolase, EC 3.5.4.4
   H2O + H+ + Deoxyadenosine => NH3 + Deoxyinosine  (cytosol)

Subsystem: adenine and adenosine salvage V